Reactions with no subsystem in Laribacter hongkongensis HLHK9 (part 2 of 2)
Subsystem of KBase model GCF_000021025.1, a genome-scale metabolic model of Laribacter hongkongensis HLHK9. It holds 212 reactions and 175 genes.

105. 4-methyl-hexanoyl-ACP:malonyl-[acyl-carrier-protein] C-acyltransferase (decarboxylating) (rxn05363_c0), EC 2.3.1.0
   Malonyl-acyl-carrierprotein- + 4-methyl-hexanoyl-ACP -> CO2 + ACP + 6-methyl-3-oxo-octanoyl-ACP  (cytosol)
   Genes: LHK_RS02690 and LHK_RS02710

106. 6-methyl-3-oxo-octanoyl-ACP:NADP+ oxidoreductase (rxn05364_c0), EC 1.1.1.0
   NADPH + H+ + 6-methyl-3-oxo-octanoyl-ACP <-> NADP + 6-methyl-3-hydroxy-octanoyl-ACP  (cytosol)
   Genes: LHK_RS03325 and LHK_RS02700 and LHK_RS03995

107. 6-methyl-3-hydroxy-octanoyl-ACP hydro-lyase (rxn05365_c0), EC 4.2.1.0
   6-methyl-3-hydroxy-octanoyl-ACP -> H2O + 6-methyl-trans-oct-2-enoyl-ACP  (cytosol)

108. 6-methyl-trans-oct-2-enoyl-ACP:NAD+ oxidoreductase (A-specific) (rxn05434_c0), EC 1.3.1.0
   NADH + H+ + 6-methyl-trans-oct-2-enoyl-ACP -> NAD + 6-methyl-octanoyl-ACP  (cytosol)
   Genes: LHK_RS08445

109. 6-methyl-octanoyl-ACP:malonyl-[acyl-carrier-protein] C-acyltransferase (decarboxylating) (rxn05367_c0), EC 2.3.1.0
   Malonyl-acyl-carrierprotein- + 6-methyl-octanoyl-ACP -> CO2 + ACP + 8-methyl-3-oxo-decanoyl-ACP  (cytosol)
   Genes: LHK_RS02690 and LHK_RS02710

110. 8-methyl-3-oxo-decanoyl-ACP:NADP+ oxidoreductase (rxn05368_c0), EC 1.1.1.0
   NADPH + H+ + 8-methyl-3-oxo-decanoyl-ACP <-> NADP + 8-methyl-3-hydroxy-decanoyl-ACP  (cytosol)
   Genes: LHK_RS03325 and LHK_RS02700 and LHK_RS03995

111. 8-methyl-3-hydroxy-decanoyl-ACP hydro-lyase (rxn05369_c0), EC 4.2.1.0
   8-methyl-3-hydroxy-decanoyl-ACP -> H2O + 8-methyl-trans-dec-2-enoyl-ACP  (cytosol)

112. 8-methyl-trans-dec-2-enoyl-ACP:NAD+ oxidoreductase (A-specific) (rxn05435_c0), EC 1.3.1.0
   NADH + H+ + 8-methyl-trans-dec-2-enoyl-ACP -> NAD + 8-methyl-decanoyl-ACP  (cytosol)
   Genes: LHK_RS08445

113. 8-methyl-decanoyl-ACP:malonyl-[acyl-carrier-protein] C-acyltransferase (decarboxylating) (rxn05371_c0), EC 2.3.1.0
   Malonyl-acyl-carrierprotein- + 8-methyl-decanoyl-ACP -> CO2 + ACP + 10-methyl-3-oxo-dodecanoyl-ACP  (cytosol)
   Genes: LHK_RS02690 and LHK_RS02710

114. 10-methyl-3-oxo-dodecanoyl-ACP:NADP+ oxidoreductase (rxn05372_c0), EC 1.1.1.0
   NADPH + H+ + 10-methyl-3-oxo-dodecanoyl-ACP <-> NADP + 10-methyl-3-hydroxy-dodecanoyl-ACP  (cytosol)
   Genes: LHK_RS03325 and LHK_RS02700 and LHK_RS03995

115. 10-methyl-3-hydroxy-dodecanoyl-ACP hydro-lyase (rxn05373_c0), EC 4.2.1.0
   10-methyl-3-hydroxy-dodecanoyl-ACP -> H2O + 10-methyl-trans-dodec-2-enoyl-ACP  (cytosol)

116. 10-methyl-trans-dodec-2-enoyl-ACP:NAD+ oxidoreductase (A-specific) (rxn05436_c0), EC 1.3.1.0
   NADH + H+ + 10-methyl-trans-dodec-2-enoyl-ACP -> NAD + 10-methyl-dodecanoyl-ACP  (cytosol)
   Genes: LHK_RS08445

117. 10-methyl-dodecanoyl-ACP:malonyl-[acyl-carrier-protein] C-acyltransferase (decarboxylating) (rxn05375_c0), EC 2.3.1.0
   Malonyl-acyl-carrierprotein- + 10-methyl-dodecanoyl-ACP -> CO2 + ACP + 12-methyl-3-oxo-tetra-decanoyl-ACP  (cytosol)
   Genes: LHK_RS02690 and LHK_RS02710

118. 12-methyl-3-oxo-tetra-decanoyl-ACP:NADP+ oxidoreductase (rxn05376_c0), EC 1.1.1.0
   NADPH + H+ + 12-methyl-3-oxo-tetra-decanoyl-ACP <-> NADP + 12-methyl-3-hydroxy-tetra-decanoyl-ACP  (cytosol)
   Genes: LHK_RS03325 and LHK_RS02700 and LHK_RS03995

119. 12-methyl-3-hydroxy-tetra-decanoyl-ACP hydro-lyase (rxn05377_c0), EC 4.2.1.0
   12-methyl-3-hydroxy-tetra-decanoyl-ACP -> H2O + 12-methyl-trans-tetra-dec-2-enoyl-ACP  (cytosol)

120. 12-methyl-trans-tetra-dec-2-enoyl-ACP:NAD+ oxidoreductase (A-specific) (rxn05437_c0), EC 1.3.1.0
   NADH + H+ + 12-methyl-trans-tetra-dec-2-enoyl-ACP -> NAD + 12-methyl-tetra-decanoyl-ACP  (cytosol)
   Genes: LHK_RS08445

121. 12-methyl-tetra-decanoyl-ACP:malonyl-[acyl-carrier-protein] C-acyltransferase (decarboxylating) (rxn05379_c0), EC 2.3.1.0
   Malonyl-acyl-carrierprotein- + 12-methyl-tetra-decanoyl-ACP -> CO2 + ACP + 14-methyl-3-oxo-hexa-decanoyl-ACP  (cytosol)
   Genes: LHK_RS02690 and LHK_RS02710

122. 14-methyl-3-oxo-hexa-decanoyl-ACP:NADP+ oxidoreductase (rxn05380_c0), EC 1.1.1.0
   NADPH + H+ + 14-methyl-3-oxo-hexa-decanoyl-ACP <-> NADP + 14-methyl-3-hydroxy-hexa-decanoyl-ACP  (cytosol)
   Genes: LHK_RS03325 and LHK_RS02700 and LHK_RS03995

123. 14-methyl-3-hydroxy-hexa-decanoyl-ACP hydro-lyase (rxn05381_c0), EC 4.2.1.0
   14-methyl-3-hydroxy-hexa-decanoyl-ACP -> H2O + 14-methyl-trans-hexa-dec-2-enoyl-ACP  (cytosol)

124. 14-methyl-trans-hexa-dec-2-enoyl-ACP:NAD+ oxidoreductase (A-specific) (rxn05438_c0), EC 1.3.1.0
   NADH + H+ + 14-methyl-trans-hexa-dec-2-enoyl-ACP -> NAD + 14-methyl-hexa-decanoyl-ACP  (cytosol)
   Genes: LHK_RS08445

125. anteisoheptadecanoyl-lipoteichoic acid synthesis (n=24), linked, N-acetylglucosamine substituted (rxn10311_c0), EC 2.7.8.-
   24 UDP-N-acetylglucosamine + Anteisoheptadecanoyllipoteichoic acid (n=24), linked, unsubstituted <-> 24 UDP + Anteisoheptadecanoyllipoteichoic acid (n=24), linked, N-acetyl-D-glucosamine  (cytosol)
   Genes: LHK_RS12720

126. citrate hydroxymutase (rxn00973_c0), EC 4.2.1.3
   Citrate <-> Isocitrate  (cytosol)
   Genes: LHK_RS09795 and LHK_RS09790

127. DNA replication (rxn13783_c0)
   -> DNA replication  (cytosol)
   Genes: LHK_RS13180 and LHK_RS11220 and LHK_RS09940 and LHK_RS12910 and LHK_RS14425 and LHK_RS02880 and LHK_RS14925 and LHK_RS02400 and LHK_RS02215 and LHK_RS00445 and LHK_RS00310 and LHK_RS13170 and LHK_RS11205 and LHK_RS07000 and LHK_RS06360 and LHK_RS04560 and LHK_RS06860 and LHK_RS00555 and LHK_RS06785 and LHK_RS14915 and LHK_RS09545 and LHK_RS12290 and LHK_RS08360

128. rxn12008 (rxn12008_c0), EC 2.5.1.-
   Isopentenyldiphosphate + all-trans-Heptaprenyl diphosphate -> PPi + H+ + Farnesylfarnesylgeraniol  (cytosol)
   Genes: LHK_RS13590

129. aminopeptidase (rxn12637_c0), EC 3.4.13.18
   H2O + gly-asp-L <-> Glycine + L-Aspartate  (cytosol)
   Genes: (LHK_RS00450 and LHK_RS08275) or LHK_RS06475 or LHK_RS10940 or LHK_RS07920 or LHK_RS04010 or LHK_RS04010

130. Gly-Phe aminopeptidase (rxn12846_c0), EC 3.4.11.2
   H2O + Gly-Phe <-> Glycine + L-Phenylalanine  (cytosol)
   Genes: (LHK_RS00450 and LHK_RS08275) or LHK_RS06475 or LHK_RS10940 or LHK_RS07920 or LHK_RS04010 or LHK_RS04010

131. aminopeptidase (rxn12641_c0), EC 3.4.13.18
   H2O + L-alanylglycine <-> Glycine + L-Alanine  (cytosol)
   Genes: (LHK_RS00450 and LHK_RS08275) or LHK_RS06475 or LHK_RS10940 or LHK_RS07920 or LHK_RS04010 or LHK_RS04010

132. Gly-Try aminopeptidase (rxn12847_c0), EC 3.4.11.2
   H2O + Gly-Tyr <-> Glycine + L-Tyrosine  (cytosol)
   Genes: (LHK_RS00450 and LHK_RS08275) or LHK_RS06475 or LHK_RS10940 or LHK_RS07920 or LHK_RS04010 or LHK_RS04010

133. aminopeptidase (rxn12646_c0), EC 3.4.13.18
   H2O + Gly-Gln <-> Glycine + L-Glutamine  (cytosol)
   Genes: (LHK_RS00450 and LHK_RS08275) or LHK_RS06475 or LHK_RS10940 or LHK_RS07920 or LHK_RS04010 or LHK_RS04010

134. Gly-Cys aminopeptidase (rxn12844_c0), EC 3.4.11.2
   H2O + Gly-Cys <-> Glycine + L-Cysteine  (cytosol)
   Genes: (LHK_RS00450 and LHK_RS08275) or LHK_RS06475 or LHK_RS10940 or LHK_RS07920 or LHK_RS04010 or LHK_RS04010

135. methionyl aminopeptidase (rxn12634_c0)
   H2O + gly-glu-L <-> L-Glutamate + Glycine  (cytosol)
   Genes: (LHK_RS00450 and LHK_RS08275) or LHK_RS06475 or LHK_RS10940 or LHK_RS07920 or LHK_RS04010 or LHK_RS04010

136. 10-Formyltetrahydrofolate:L-glutamate ligase (ADP-forming) (rxn01210_c0), EC 6.3.2.12, 6.3.2.17
   ATP + L-Glutamate + 10-Formyltetrahydrofolate -> ADP + Phosphate + H+ + 10-Formyl-THF-L-glutamate  (cytosol)
   Genes: LHK_RS09610

137. methionyl aminopeptidase (rxn12640_c0)
   H2O + ala-L-glu-L <-> L-Glutamate + L-Alanine  (cytosol)
   Genes: (LHK_RS00450 and LHK_RS08275) or LHK_RS06475 or LHK_RS10940 or LHK_RS07920 or LHK_RS04010 or LHK_RS04010

138. 4-Hydroxy-L-glutamate:2-oxoglutarate aminotransferase (rxn02339_c0), EC 2.6.1.23
   2-Oxoglutarate + 4-Hydroxy-L-glutamate <-> L-Glutamate + 4-Hydroxy-2-oxoglutarate  (cytosol)
   Genes: LHK_RS11290 and LHK_RS04500 and LHK_RS06160 and LHK_RS10455

139. methionyl aminopeptidase (rxn12644_c0)
   H2O + ala-L-Thr-L <-> L-Alanine + L-Threonine  (cytosol)
   Genes: (LHK_RS00450 and LHK_RS08275) or LHK_RS06475 or LHK_RS10940 or LHK_RS07920 or LHK_RS04010 or LHK_RS04010

140. aminopeptidase (rxn12639_c0), EC 3.4.13.18
   H2O + Ala-Gln <-> L-Alanine + L-Glutamine  (cytosol)
   Genes: (LHK_RS00450 and LHK_RS08275) or LHK_RS06475 or LHK_RS10940 or LHK_RS07920 or LHK_RS04010 or LHK_RS04010

141. aminopeptidase (rxn12633_c0), EC 3.4.13.18
   H2O + ala-L-asp-L <-> L-Alanine + L-Aspartate  (cytosol)
   Genes: (LHK_RS00450 and LHK_RS08275) or LHK_RS06475 or LHK_RS10940 or LHK_RS07920 or LHK_RS04010 or LHK_RS04010

142. aminopeptidase (rxn12642_c0), EC 3.4.13.18
   H2O + Ala-His <-> L-Alanine + L-Histidine  (cytosol)
   Genes: (LHK_RS00450 and LHK_RS08275) or LHK_RS06475 or LHK_RS10940 or LHK_RS07920 or LHK_RS04010 or LHK_RS04010

143. methionyl aminopeptidase (rxn12636_c0)
   H2O + H+ + met-L-ala-L <-> L-Alanine + L-Methionine  (cytosol)
   Genes: (LHK_RS00450 and LHK_RS08275) or LHK_RS06475 or LHK_RS10940 or LHK_RS07920 or LHK_RS04010 or LHK_RS04010

144. aminopeptidase (rxn12635_c0), EC 3.4.13.18
   H2O + Gly-Met <-> Glycine + L-Methionine  (cytosol)
   Genes: (LHK_RS00450 and LHK_RS08275) or LHK_RS06475 or LHK_RS10940 or LHK_RS07920 or LHK_RS04010 or LHK_RS04010

145. Gly-Leu aminopeptidase (rxn12845_c0), EC 3.4.11.2
   H2O + Gly-Leu <-> Glycine + L-Leucine  (cytosol)
   Genes: (LHK_RS00450 and LHK_RS08275) or LHK_RS06475 or LHK_RS10940 or LHK_RS07920 or LHK_RS04010 or LHK_RS04010

146. methionyl aminopeptidase (rxn12645_c0)
   H2O + gly-asn-L <-> Glycine + L-Asparagine  (cytosol)
   Genes: (LHK_RS00450 and LHK_RS08275) or LHK_RS06475 or LHK_RS10940 or LHK_RS07920 or LHK_RS04010 or LHK_RS04010

147. Methyltransferase (rxn11944_c0), EC 2.1.1.-
   S-Adenosyl-homocysteine + H+ + 5-Methyltetrahydropteroyltri-L-glutamate <-> S-Adenosyl-L-methionine + Tetrahydropteroyltri-L-glutamate  (cytosol)
   Genes: LHK_RS02245

148. Spermidine synthase (rxn13085_c0)
   S-Adenosyl-L-methionine + Putrescine -> CO2 + 5-Methylthioadenosine + Spermidine  (cytosol)

149. S-Adenosyl-L-methionine hydrolase (rxn00125_c0), EC 3.3.1.2
   H+ + 5-Methylthioadenosine + L-Homoserine -> H2O + S-Adenosyl-L-methionine  (cytosol)

150. NAD kinase (dTTP) (rxn10060_c0), EC 2.7.1.23
   NAD + TTP <-> NADP + H+ + dTDP  (cytosol)
   Genes: LHK_RS05630

151. palmitoyl-lipoteichoic acid synthesis (n=24), linked, N-acetylglucosamine substituted (rxn10307_c0), EC 2.7.8.-
   24 UDP-N-acetylglucosamine + Palmitoyllipoteichoic acid (n=24), linked, unsubstituted <-> 24 UDP + Palmitoyllipoteichoic acid (n=24), linked, N-acetyl-D-glucosamine  (cytosol)
   Genes: LHK_RS12720

152. methionyl aminopeptidase (rxn12638_c0)
   H2O + gly-pro-L -> Glycine + L-Proline  (cytosol)
   Genes: (LHK_RS00450 and LHK_RS08275) or LHK_RS06475 or LHK_RS10940 or LHK_RS07920 or LHK_RS04010 or LHK_RS04010

153. (S)-2-methylbutanoyl-CoA:oxygen 2,3-oxidoreductase (rxn02268_c0), EC 1.3.99.2
   O2 + 2 2-Methylbutyryl-CoA -> 2 H2O + 2 Tiglyl-CoA  (cytosol)
   Genes: LHK_RS04695

154. FACOAL150(anteiso) (rxn05248_c0), EC 6.2.1.3
   ATP + CoA + fa4 -> PPi + AMP + fa4coa  (cytosol)
   Genes: LHK_RS03395 and LHK_RS08775 and LHK_RS00980 and LHK_RS09735

155. anteisopentadecanoyl-lipoteichoic acid synthesis (n=24), linked, N-acetylglucosamine substituted (rxn10314_c0), EC 2.7.8.-
   24 UDP-N-acetylglucosamine + Anteisopentadecanoyllipoteichoic acid (n=24), linked, unsubstituted <-> 24 UDP + Anteisopentadecanoyllipoteichoic acid (n=24), linked, N-acetyl-D-glucosamine  (cytosol)
   Genes: LHK_RS12720

156. NCAIR synthetase and NCAIR mutase (rxn05229_c0)
   ATP + H2CO3 + AIR -> ADP + Phosphate + H+ + 5'-Phosphoribosyl-4-carboxy-5-aminoimidazole  (cytosol)
   Genes: LHK_RS14130 and LHK_RS14135

157. 14-methyl-trans-pentadec-2-enoyl-ACP:NAD+ oxidoreductase (A-specific) (rxn05450_c0), EC 1.3.1.0
   NADH + H+ + 14-methyl-trans-pentadec-2-enoyl-ACP -> NAD + 14-methyl-pentadecanoyl-ACP  (cytosol)
   Genes: LHK_RS08445

158. 4-amino-5-hydroxymethyl-2-methylpyrimidine synthetase (rxn09997_c0)
   H2O + AIR <-> 0.5 O2 + Phosphate + H+ + Glycolaldehyde + Toxopyrimidine  (cytosol)
   Genes: LHK_RS12130

159. Acetyl-CoA:carbon-dioxide ligase (ADP-forming) (rxn06673_c0), EC 6.4.1.2
   Acetyl-CoA + Carboxybiotin-carboxyl-carrier protein -> Malonyl-CoA + Holo-[carboxylase]  (cytosol)
   Genes: LHK_RS05825 and LHK_RS04075

160. 10-methyl-trans-undec-2-enoyl-ACP:NAD+ oxidoreductase (A-specific) (rxn05448_c0), EC 1.3.1.0
   NADH + H+ + 10-methyl-trans-undec-2-enoyl-ACP -> NAD + 10-methyl-undecanoyl-ACP  (cytosol)
   Genes: LHK_RS08445

161. 10-methyl-undecanoyl-ACP:malonyl-[acyl-carrier-protein] C-acyltransferase (decarboxylating) (rxn05425_c0), EC 2.3.1.0
   Malonyl-acyl-carrierprotein- + 10-methyl-undecanoyl-ACP -> CO2 + ACP + 12-methyl-3-oxo-tridecanoyl-ACP  (cytosol)
   Genes: LHK_RS02690 and LHK_RS02710

162. 12-methyl-3-oxo-tridecanoyl-ACP:NADP+ oxidoreductase (rxn05426_c0), EC 1.1.1.0
   NADPH + H+ + 12-methyl-3-oxo-tridecanoyl-ACP <-> NADP + 12-methyl-3-hydroxy-tridecanoyl-ACP  (cytosol)
   Genes: LHK_RS03325 and LHK_RS02700 and LHK_RS03995

163. 6-methyl-trans-hept-2-enoyl-ACP:NAD+ oxidoreductase (A-specific) (rxn05446_c0), EC 1.3.1.0
   NADH + H+ + 6-methyl-trans-hept-2-enoyl-ACP -> NAD + 6-methyl-heptanoyl-ACP  (cytosol)
   Genes: LHK_RS08445

164. 6-methyl-heptanoyl-ACP:malonyl-[acyl-carrier-protein] C-acyltransferase (decarboxylating) (rxn05417_c0), EC 2.3.1.0
   Malonyl-acyl-carrierprotein- + 6-methyl-heptanoyl-ACP -> CO2 + ACP + 8-methyl-3-oxo-nonanoyl-ACP  (cytosol)
   Genes: LHK_RS02690 and LHK_RS02710

165. 8-methyl-3-oxo-nonanoyl-ACP:NADP+ oxidoreductase (rxn05418_c0), EC 1.1.1.0
   NADPH + H+ + 8-methyl-3-oxo-nonanoyl-ACP <-> NADP + 8-methyl-3-hydroxy-nonanoyl-ACP  (cytosol)
   Genes: LHK_RS03325 and LHK_RS02700 and LHK_RS03995

166. guanylate kinase (GMP:dATP) (rxn09562_c0)
   H+ + dATP + GMP <-> GDP + dADP  (cytosol)
   Genes: LHK_RS02180 and LHK_RS07265

167. RNA transcription (rxn13784_c0)
   -> RNA transcription  (cytosol)
   Genes: LHK_RS04535 and LHK_RS02220 and LHK_RS01200 and LHK_RS14905 and LHK_RS06715 and LHK_RS08765 and LHK_RS10425 and LHK_RS01195 and LHK_RS01355 and LHK_RS01725

168. Ferrocytochrome-c:oxygen oxidoreductase (rxn00058_c0), EC 1.7.2.1, 1.9.3.1
   O2 + 4 H+ + 4 Cytochrome c2+ <-> 2 H2O + 4 Cytochrome c3+  (cytosol)
   Genes: LHK_RS00790 or LHK_RS04725 or LHK_RS00795 or LHK_RS04715 or LHK_RS04710 or LHK_RS00805

169. aldehyde dehydrogenase (aminoacetaldehyde, NAD) (rxn05735_c0)
   H2O + NAD + Aminoacetaldehyde -> NADH + Glycine + 2 H+  (cytosol)
   Genes: LHK_RS10050

170. aminopeptidase (rxn12643_c0), EC 3.4.13.18
   H2O + Ala-Leu -> L-Alanine + L-Leucine  (cytosol)
   Genes: (LHK_RS00450 and LHK_RS08275) or LHK_RS06475 or LHK_RS10940 or LHK_RS07920 or LHK_RS04010 or LHK_RS04010

171. FACOAL170(anteiso) (rxn05251_c0), EC 6.2.1.3
   ATP + CoA + fa12 -> PPi + AMP + fa12coa  (cytosol)
   Genes: LHK_RS03395 and LHK_RS08775 and LHK_RS00980 and LHK_RS09735

172. 2-octaprenyl-6-methoxyphenol hydroxylase (rxn12224_c0)
   O2 + 2-Octaprenyl-6-methoxyphenol -> H2O + 2-Octaprenyl-6-methoxy-1,4-benzoquinone  (cytosol)
   Genes: LHK_RS09720

173. Protein biosynthesis (rxn13782_c0)
   -> Protein biosynthesis  (cytosol)
   Genes: LHK_RS11045 and LHK_RS13600 and LHK_RS03520 and LHK_RS01255 and LHK_RS01275 and LHK_RS01235 and LHK_RS01180 and LHK_RS11105 and LHK_RS14075 and LHK_RS03260 and LHK_RS01205 and LHK_RS02205 and LHK_RS12540 and LHK_RS01360 and LHK_RS01340 and LHK_RS01225 and LHK_RS01285 and LHK_RS02570 and LHK_RS03540 and LHK_RS01320 and LHK_RS01190 and LHK_RS01280 and LHK_RS02565 and LHK_RS04080 and LHK_RS09425 and LHK_RS01345 and LHK_RS01250 and LHK_RS01295 and LHK_RS06440 and LHK_RS11335 and LHK_RS01245 and LHK_RS01290 and LHK_RS01350 and LHK_RS06810 and LHK_RS12305 and LHK_RS14910 and LHK_RS12315 and LHK_RS12550 and LHK_RS08430 and LHK_RS01260 and LHK_RS01185 and LHK_RS11630 and LHK_RS01310 and LHK_RS01300 and LHK_RS09550 and LHK_RS01715 and LHK_RS02720 and LHK_RS01315 and LHK_RS12310 and LHK_RS12180 and LHK_RS00565 and LHK_RS01265 and LHK_RS14065 and LHK_RS12555 and LHK_RS12565 and LHK_RS01730 and LHK_RS04750 and LHK_RS01270 and LHK_RS01305 and LHK_RS12680 and LHK_RS08745 and LHK_RS13595 and LHK_RS01325 and LHK_RS03550 and LHK_RS12685 and LHK_RS05265 and LHK_RS06435 and LHK_RS12545 and LHK_RS02920 and LHK_RS01240 and LHK_RS01210 and LHK_RS01230 and LHK_RS02885

174. 2-Acetolactate methylmutase (rxn02187_c0), EC 5.4.99.3
   ALCTT <-> 2-Oxo-3-hydroxyisovalerate  (cytosol)
   Genes: LHK_RS00740

175. 3-Oxooctodecanoyl-ACP:malonyl-[acyl-carrier-protein] C-acyltransferase (decarboxylating) (rxn05460_c0), EC 2.3.1.0
   hexadecanoyl-acp + Malonyl-acyl-carrierprotein- -> CO2 + ACP + 3-Oxooctodecanoyl-ACP  (cytosol)
   Genes: LHK_RS02690 and LHK_RS02710

176. 3-Hydroxyoctodecanoyl-ACP:NADP+ oxidoreductase (rxn05461_c0), EC 1.1.1.0
   NADPH + H+ + 3-Oxooctodecanoyl-ACP <-> NADP + 3-Hydroxyoctodecanoyl-ACP  (cytosol)
   Genes: LHK_RS03325 and LHK_RS02700 and LHK_RS03995

177. isopentadecanoyl-lipoteichoic acid synthesis (n=24), linked, N-acetylglucosamine substituted (rxn10313_c0), EC 2.7.8.-
   24 UDP-N-acetylglucosamine + Isopentadecanoyllipoteichoic acid (n=24), linked, unsubstituted <-> 24 UDP + Isopentadecanoyllipoteichoic acid (n=24), linked, N-acetyl-D-glucosamine  (cytosol)
   Genes: LHK_RS12720

178. rxn04132 (rxn04132_c0)
   H2O + 5-Hydroxyisourate -> CO2 + H+ + (R)-Allantoin  (cytosol)

179. isoheptadecanoyl-lipoteichoic acid synthesis (n=24), linked, N-acetylglucosamine substituted (rxn10310_c0), EC 2.7.8.-
   24 UDP-N-acetylglucosamine + Isoheptadecanoyllipoteichoic acid (n=24), linked, unsubstituted <-> 24 UDP + Isoheptadecanoyllipoteichoic acid (n=24), linked, N-acetyl-D-glucosamine  (cytosol)
   Genes: LHK_RS12720

180. FACOAL140(ISO) (rxn05247_c0), EC 6.2.1.3
   ATP + CoA + fa1 -> PPi + AMP + fa1coa  (cytosol)
   Genes: LHK_RS03395 and LHK_RS08775 and LHK_RS00980 and LHK_RS09735

181. 4-methyl-trans-pent-2-enoyl-ACP:NAD+ oxidoreductase (A-specific) (rxn05445_c0), EC 1.3.1.0
   NADH + H+ + 4-methyl-trans-pent-2-enoyl-ACP -> NAD + 4-methyl-pentanoyl-ACP  (cytosol)
   Genes: LHK_RS08445

182. 4-methyl-pentanoyl-ACP:malonyl-[acyl-carrier-protein] C-acyltransferase (decarboxylating) (rxn05413_c0), EC 2.3.1.0
   Malonyl-acyl-carrierprotein- + 4-methyl-pentanoyl-ACP -> CO2 + ACP + 6-methyl-3-oxo-heptanoyl-ACP  (cytosol)
   Genes: LHK_RS02690 and LHK_RS02710

183. 6-methyl-3-oxo-heptanoyl-ACP:NADP+ oxidoreductase (rxn05414_c0), EC 1.1.1.0
   NADPH + H+ + 6-methyl-3-oxo-heptanoyl-ACP <-> NADP + 6-methyl-3-hydroxy-heptanoyl-ACP  (cytosol)
   Genes: LHK_RS03325 and LHK_RS02700 and LHK_RS03995

184. 12-methyl-trans-tridec-2-enoyl-ACP:NAD+ oxidoreductase (A-specific) (rxn05449_c0), EC 1.3.1.0
   NADH + H+ + 12-methyl-trans-tridec-2-enoyl-ACP -> NAD + 12-methyl-tridecanoyl-ACP  (cytosol)
   Genes: LHK_RS08445

185. 12-methyl-tridecanoyl-ACP:malonyl-[acyl-carrier-protein] C-acyltransferase (decarboxylating) (rxn05429_c0), EC 2.3.1.0
   Malonyl-acyl-carrierprotein- + 12-methyl-tridecanoyl-ACP -> CO2 + ACP + 14-methyl-3-oxo-pentadecanoyl-ACP  (cytosol)
   Genes: LHK_RS02690 and LHK_RS02710

186. 14-methyl-3-oxo-pentadecanoyl-ACP:NADP+ oxidoreductase (rxn05430_c0), EC 1.1.1.0
   NADPH + H+ + 14-methyl-3-oxo-pentadecanoyl-ACP <-> NADP + 14-methyl-3-hydroxy-pentadecanoyl-ACP  (cytosol)
   Genes: LHK_RS03325 and LHK_RS02700 and LHK_RS03995

187. Glycerone phosphate phosphohydrolase (alkaline optimum) (rxn00743_c0), EC 3.1.3.1, 3.1.3.2
   H2O + Glycerone-phosphate -> Phosphate + Glycerone  (cytosol)
   Genes: LHK_RS08645

188. glycerol-3-phosphate: acyl-coa acyltransferase (16:0) (rxn10202_c0), EC 2.3.1.15
   H+ + Glycerol-3-phosphate + Palmitoyl-CoA -> CoA + 1-hexadecanoyl-sn-glycerol 3-phosphate  (cytosol)
   Genes: LHK_RS02715 and LHK_RS02965

189. palmitoyl-1-acylglycerol-3-phosphate O-acyltransferase (rxn10211_c0), EC 2.3.1.51
   Palmitoyl-CoA + 1-hexadecanoyl-sn-glycerol 3-phosphate -> CoA + 1,2-dihexadecanoyl-sn-glycerol 3-phosphate  (cytosol)
   Genes: LHK_RS03560

190. 4a-hydroxytetrahydrobiopterin hydro-lyase (rxn03236_c0), EC 4.2.1.96
   4a-Hydroxytetrahydrobiopterin <-> H2O + Dihydrobiopterin  (cytosol)
   Genes: LHK_RS06325

191. FACOAL170(ISO) (rxn05252_c0), EC 6.2.1.3
   ATP + CoA + fa11 -> PPi + AMP + fa11coa  (cytosol)
   Genes: LHK_RS03395 and LHK_RS08775 and LHK_RS00980 and LHK_RS09735

192. D-glucose-6-phosphate aldose-ketose-isomerase (rxn00558_c0), EC 5.3.1.9
   D-glucose-6-phosphate <-> D-fructose-6-phosphate  (cytosol)
   Genes: LHK_RS10520

193. stearoyl-lipoteichoic acid synthesis (n=24), linked, N-acetylglucosamine substituted (rxn10309_c0), EC 2.7.8.-
   24 UDP-N-acetylglucosamine + Stearoyllipoteichoic acid (n=24), linked, unsubstituted <-> 24 UDP + Stearoyllipoteichoic acid (n=24), linked, N-acetyl-D-glucosamine  (cytosol)
   Genes: LHK_RS12720

194. FACOAL150(ISO) (rxn05249_c0), EC 6.2.1.3
   ATP + CoA + fa3 -> PPi + AMP + fa3coa  (cytosol)
   Genes: LHK_RS03395 and LHK_RS08775 and LHK_RS00980 and LHK_RS09735

195. Dihydrolipoamide:NAD+ oxidoreductase (rxn01241_c0), EC 1.8.1.4
   NAD + Dihydrolipoamide <-> NADH + H+ + Lipoamide  (cytosol)
   Genes: LHK_RS06840 or LHK_RS10980 or LHK_RS00615

196. isohexadecanoyl-lipoteichoic acid synthesis (n=24), linked, N-acetylglucosamine substituted (rxn10315_c0), EC 2.7.8.-
   24 UDP-N-acetylglucosamine + Isohexadecanoyllipoteichoic acid (n=24), linked, unsubstituted <-> 24 UDP + Isohexadecanoyllipoteichoic acid (n=24), linked, N-acetyl-D-glucosamine  (cytosol)
   Genes: LHK_RS12720

197. 8-methyl-trans-non-2-enoyl-ACP:NAD+ oxidoreductase (A-specific) (rxn05447_c0), EC 1.3.1.0
   NADH + H+ + 8-methyl-trans-non-2-enoyl-ACP -> NAD + 8-methyl-nonanoyl-ACP  (cytosol)
   Genes: LHK_RS08445

198. 8-methyl-nonanoyl-ACP:malonyl-[acyl-carrier-protein] C-acyltransferase (decarboxylating) (rxn05421_c0), EC 2.3.1.0
   Malonyl-acyl-carrierprotein- + 8-methyl-nonanoyl-ACP -> CO2 + ACP + 10-methyl-3-oxo-undecanoyl-ACP  (cytosol)
   Genes: LHK_RS02690 and LHK_RS02710

199. 10-methyl-3-oxo-undecanoyl-ACP:NADP+ oxidoreductase (rxn05422_c0), EC 1.1.1.0
   NADPH + H+ + 10-methyl-3-oxo-undecanoyl-ACP <-> NADP + 10-methyl-3-hydroxy-undecanoyl-ACP  (cytosol)
   Genes: LHK_RS03325 and LHK_RS02700 and LHK_RS03995

200. rxn04133 (rxn04133_c0)
   H2O + 5-Hydroxyisourate -> CO2 + H+ + Allantoin  (cytosol)

201. Nomega,Nomega'-dimethyl-L-arginine dimethylamidohydrolase (rxn01819_c0), EC 3.5.3.18
   H2O + NG,NG-Dimethyl-L-arginine -> Citrulline + (CH3)2NH  (cytosol)
   Genes: LHK_RS03940

202. myristoyl-lipoteichoic acid synthesis (n=24), linked, N-acetylglucosamine substituted (rxn10308_c0), EC 2.7.8.-
   24 UDP-N-acetylglucosamine + Myristoyllipoteichoic acid (n=24), linked, unsubstituted <-> 24 UDP + Myristoyllipoteichoic acid (n=24), linked, N-acetyl-D-glucosamine  (cytosol)
   Genes: LHK_RS12720

203. protein-dithiol:NADP+ oxidoreductase (rxn06526_c0), EC 1.8.1.8
   NADP + Protein dithiol <-> NADPH + H+ + Protein disulfide  (cytosol)
   Genes: LHK_RS14605

204. trans-Octodec-2-enoyl-ACP:NAD+ oxidoreductase (A-specific) (rxn05464_c0), EC 1.3.1.0
   NADH + H+ + trans-Octodec-2-enoyl-ACP -> NAD + Octodecanoyl-ACP  (cytosol)
   Genes: LHK_RS08445

205. 2-Methylpropanoyl-CoA:oxygen 2,3-oxidoreductase (rxn01923_c0), EC 1.3.99.2
   O2 + 2 Isobutyryl-CoA -> 2 H2O + 2 Methacrylyl-CoA  (cytosol)
   Genes: LHK_RS04695

206. isotetradecanoyl-lipoteichoic acid synthesis (n=24), linked, N-acetylglucosamine substituted (rxn10312_c0), EC 2.7.8.-
   24 UDP-N-acetylglucosamine + Isotetradecanoyllipoteichoic acid (n=24), linked, unsubstituted <-> 24 UDP + Isotetradecanoyllipoteichoic acid (n=24), linked, N-acetyl-D-glucosamine  (cytosol)
   Genes: LHK_RS12720

207. menaquinone biosynthesis protein-related (rxn04675_c0), EC 2.5.1.64, 4.1.1.71, 4.1.3.-
   2-Oxoglutarate + H+ + Isochorismate -> CO2 + Pyruvate + SHCHC  (cytosol)

208. 2-Acetolactate pyruvate-lyase (carboxylating) (rxn02185_c0), EC 2.2.1.6
   TPP + ALCTT <-> Pyruvate + 2-Hydroxyethyl-ThPP  (cytosol)
   Genes: LHK_RS00735 and LHK_RS00730

209. (S)-2-Aceto-2-hydroxybutanoate pyruvate-lyase (carboxylating) (rxn03194_c0), EC 2.2.1.6
   2-Oxobutyrate + 2-Hydroxyethyl-ThPP <-> TPP + 2-Aceto-2-hydroxybutanoate  (cytosol)
   Genes: LHK_RS00735 and LHK_RS00730

210. Adenosine 3',5'-bisphosphate 3'-phosphohydrolase (rxn00137_c0), EC 3.1.3.7
   H2O + Adenosine 3-5-bisphosphate -> Phosphate + AMP  (cytosol)

211. peptide-methionine:thioredoxin-disulfide S-oxidoreductase (rxn07438_c0), EC 1.8.4.12
   H2O + trdox + Peptide-L-methionine <-> trdrd + Peptide-L-methionine (R)-S-oxide  (cytosol)
   Genes: LHK_RS06275

212. hydrogen peroxide reductase (thioredoxin) (rxn09296_c0), EC 1.11.1.-
   H2O2 + trdrd -> 2 H2O + trdox  (cytosol)
   Genes: LHK_RS07685 and LHK_RS02805